1348662.3 (emmamglass/PATHGENN), a genome-scale metabolic model of Corynebacterium argentoratense DSM 44202: subsystems with one or two reactions
The model file names no subsystems; reactions are grouped by the subsystem or pathway that their identifiers have in BiGG, VMH, KEGG or MetaCyc, so a group may be only a fragment of its pathway.
Gene identifiers with a prefix, such as geo:Geob_2455, appear to be sequence matches in KEGG and can belong to other species.

Chloroalkane and chloroalkene degradation
1. Reduced Ferredoxin:Acetylene Oxidoreductase (Atp-Hydrolysing) (rxn06926_c), EC 1.18.6.1
   Ethyne + H2O + ATP + H+ + Reducedferredoxin ⇌ Ethylene + ADP + Phosphate + Oxidizedferredoxin  (cytosol)
   Genes: geo:Geob_2455 or seds:AAY24_16615
2. cis-3-Chloro-2-propene-1-ol:NAD+ oxidoreductase (rxn14089_c), EC 1.1.1.1
   cis-3-Chloro-2-propene-1-ol + NAD ⇌ cis-3-Chloroallyl aldehyde + NADH + H+  (cytosol)
   Genes: lys:LBYS11_11750 or bul:BW21_1944

pyruvate fermentation to acetate and lactate I
1. Pyruvate Dehydrogenase (rxn30418_c), EC 1.2.1.-, 1.2.1.M10, 1.2.4.1
   CoA + Pyruvate + NAD ⇌ Acetyl-CoA + NADH + CO2  (cytosol)
   Genes: ehr:EHR_12850 or caz:CARG_07035 or caz:CARG_00790 or aft:BBF96_05545 or vmo:VMUT_1161 or dru:Desru_3401

superpathway of cytosolic glycolysis (plants), pyruvate dehydrogenase and TCA cycle
1. 2-Oxoglutarate dehydrogenase complex (rxn17745_c), EC 1.2.1.M9, 1.2.4.2, 1.8.1.4
   NAD + CoA + 2-Oxoglutarate ⇌ Succinyl-CoA + NADH + CO2  (cytosol)
   Genes: ehr:EHR_12850 or cgl:NCgl1084 or caz:CARG_00790 or aft:BBF96_05545 or caz:CARG_06875 or dru:Desru_3401

Geraniol degradation
1. 3-hydroxy-5-methylhex-4-enoyl-CoA hydro-lyase (rxn07882_c), EC 4.2.1.-, 4.2.1.17
   (2E)-5-Methylhexa-2,4-dienoyl-CoA + H2O ⇌ 3-Hydroxy-5-methylhex-4-enoyl-CoA  (cytosol)
   Genes: caz:CARG_03020 or caz:CARG_02380 or caz:CARG_08380

unsaturated, even numbered fatty acid beta-oxidation
1. Atech2 (rxn32636_c), EC 4.2.1.119, 4.2.1.17, 4.2.1.55
   3-Hydroxybutanoyl-CoA ⇌ H2O + Crotonyl-CoA  (cytosol)
   Genes: caz:CARG_03020 or caz:CARG_02380 or caz:CARG_08380 or dex:HWD60_13890

Aminoacyl-tRNA biosynthesis
1. Glu-Trna(Gln):L-Glutamine Amido-Ligase(Adp-Forming) (rxn10534_c), EC 6.3.5.7
   Glu-tRNA(Gln) + H2O + ATP + L-Glutamine ⇌ Gln-tRNA(Gln) + ADP + Phosphate + L-Glutamate + H+  (cytosol)
   Genes: caz:CARG_03980 or caz:CARG_03940 or caz:CARG_03945
2. Asp-tRNA(Asn):L-glutamine amido-ligase (ADP-forming) (rxn11595_c), EC 6.3.5.6
   Asn-tRNA(Asn) + ADP + Phosphate + L-Glutamate + 2 H+ ⇌ Asp-tRNA(Asn) + H2O + ATP + L-Glutamine  (cytosol)
   Genes: caz:CARG_03980 or caz:CARG_03940 or caz:CARG_03945

Synthesis and degradation of ketone bodies
1. Succinyl-Coa:Acetoacetate Coa-Transferase (rxn00290_c), EC 2.8.3.5
   Acetoacetate + Succinyl-CoA ⇌ Succinate + Acetoacetyl-CoA  (cytosol)
   Genes: caz:CARG_06535 or bfv:C628_06315 or caz:CARG_06530

ribose phosphorylation
1. D-Ribose Pyranase (rxn11775_c), EC 5.-.-.-, 5.4.99.-, 5.4.99.62
   Ribose ⇌ beta-D-Ribofuranose  (cytosol)
   Genes: caz:CARG_07310

fatty acid beta-oxidation II (peroxisome)
1. Acyl-Coa Oxidase (rxn35693_c), EC 1.3.3.6
   Hexanoyl-CoA + O2 → H2O2 + (2E)-Hexenoyl-CoA  (cytosol)
   Genes: ctc:CTC_01387

Lysine degradation
1. glutarate-semialdehyde:NAD+ oxidoreductase (rxn01729_c), EC 1.2.1.20
   5-Oxopentanoate + H2O + NAD ⇌ Glutarate + NADH + 2 H+  (cytosol)
   Genes: caz:CARG_06985

Carbon fixation in photosynthetic organisms
1. Transketolase, Putative (rxn31366_c), EC 2.2.1.1
   D-fructose-6-phosphate + Glyceraldehyde3-phosphate ⇌ D-Xylulose5-phosphate + D-Erythrose4-phosphate  (cytosol)
   Genes: apv:Apar_0129 or caz:CARG_05080
2. Sedoheptulose 1,7-Bisphosphate D-Glyceraldehyde-3-Phosphate-Lyase (rxn31868_c), EC 4.1.2.-, 4.1.2.13
   Glycerone-phosphate + D-Erythrose4-phosphate ⇌ Sedoheptulose 1,7-bisphosphate  (cytosol)
   Genes: caz:CARG_08925

Pentose and glucuronate interconversions
1. D-Altronate:NAD+ 3-oxidoreductase (rxn01857_c), EC 1.1.1.58
   D-Altronate + NAD ⇌ D-Tagaturonate + NADH + H+  (cytosol)
   Genes: sbu:SpiBuddy_3010
2. GALU (rxn38117_c), EC 2.7.7.9
   UTP + Glucose-1-phosphate ⇌ PPi + UDP-glucose  (cytosol)
   Genes: caz:CARG_02860

Arachidonic acid metabolism
1. Glutathione: 15-HPETE oxidoreductase (rxn04841_c), EC 1.11.1.9
   15(S)-HPETE + 2 GSH → Oxidized glutathione + 15(S)-HETE + H2O  (cytosol)
   Genes: mpe:MYPE5120 or caba:SBC2_14310
2. Glutathione: 5-HPETE oxidoreductase (rxn04840_c), EC 1.11.1.9
   5(S)-HPETE + 2 GSH → 5-HETE + H2O + Oxidized glutathione  (cytosol)
   Genes: mpe:MYPE5120 or caba:SBC2_14310

molybdenum cofactor biosynthesis
1. ATP:molybdopterin adenylyltransferase (rxn16574_c), EC 2.7.7.75
   Molybdopterin + ATP ⇌ 5'-O-{[({[(5aR,8R,9aR)-2-amino-4-oxo-6-sulfanyl-7-sulfido-3,5,5a,8,9a,10-hexahydro-4H-pyrano[3,2-g]pteridin-8-yl]methoxy}phosphinato)oxy]phosphinato}adenosine + PPi  (cytosol)
   Genes: rpne:NCTC8284_03738 or pbf:CFX0092_A2808
2. Adenylyl-Molybdopterin:Molybdate Molybdate Transferase (Amp-Forming) (rxn16583_c), EC 2.10.1.1
   Molybdate + 5'-O-{[({[(5aR,8R,9aR)-2-amino-4-oxo-6-sulfanyl-7-sulfido-3,5,5a,8,9a,10-hexahydro-4H-pyrano[3,2-g]pteridin-8-yl]methoxy}phosphinato)oxy]phosphinato}adenosine + H+ ⇌ Mo-molybdopterin + H2O + AMP  (cytosol)
   Genes: iva:Isova_2221 or caz:CARG_02865 or lxl:KDY119_02433 or aai:AARI_04680

N-Glycan biosynthesis
1. GDPmannose:dolichyl-phosphate O-beta-D-mannosyltransferase (rxn05918_c), EC 2.4.1.83
   GDP-mannose + Dolichyl phosphate + H+ ⇌ Dolichyl phosphate D-mannose + GDP  (cytosol)
   Genes: pbp:STSP1_00264 or chq:AQ619_17110 or caz:CARG_04680 or mba:Mbar_A1132

acetyl-CoA fermentation to butanoate II
1. (S)-3-Hydroxybutanoyl-CoA:NADP+ oxidoreductase (rxn03861_c), EC 1.1.1.157, 1.1.1.36
   3-Hydroxybutanoyl-CoA + NADP ⇌ NADPH + H+ + Acetoacetyl-CoA  (cytosol)
   Genes: caz:CARG_06505

cyanate degradation
1. Carbonic acid hydro-lyase (rxn37640_c), EC 4.2.1.1
   H+ + H2CO3 ⇌ H2O + CO2  (cytosol)
   Genes: caz:CARG_08650

DDT degradation
1. rxn03772 (rxn03772_c)
   DDE + O2 → 1,1-Dichloro-2-(dihydroxy-4'-chlorophenyl)-2-(4'- chlorophenyl)ethylene  (cytosol)
   Genes: ack:C380_15930 or pna:Pnap_4151

Biosynthesis of type II polyketide products
1. R09354 (rxn16195_c)
   Plicamycin → 4'-keto-mithramycin + 2 H+  (cytosol)
   Genes: ag:CAK50787
2. rxn04527 (rxn04527_c)
   (S)-DNPA + 2 H+ ⇌ 5-Deoxodihydrokalafungin  (cytosol)
   Genes: sdv:BN159_2506

Sphingolipid metabolism
1. Sulfatide sulfohydrolase (rxn06798_c), EC 3.1.6.1, 3.1.6.8
   Sulfatide + H2O ⇌ Cerebroside + Sulfate + H+  (cytosol)
   Genes: vir:X953_15095
2. Acylneuraminyl hydrolase (rxn15443_c), EC 3.2.1.18
   5-acetamido-3,5-dideoxy-D-glycero-beta-D-galacto-non-2-ulopyranosonate + Cerebroside ⇌ GM4 + H2O  (cytosol)
   Genes: art:Arth_0543

Steroid hormone biosynthesis
1. Estrone 3-sulfate sulfohydrolase (rxn02798_c), EC 3.1.6.1, 3.1.6.2
   Estrone 3-sulfate + H2O → Estrone + Sulfate + H+  (cytosol)
   Genes: vir:X953_15095

Styrene degradation
1. rxn03704 (rxn03704_c), EC 1.13.11.2
   3-Vinylcatechol + O2 → 2-Hydroxy-6-oxoocta-2,4,7-trienoate + H+  (cytosol)
   Genes: caz:CARG_02950
2. Acrylamidase (rxn38278_c), EC 3.5.1.4
   Acrylamide + H2O → Acrylate + NH3  (cytosol)
   Genes: lagg:B0E33_10030 or mvq:MYVA_1393 or cfk:CFRA_11070

Xylene degradation
1. 4-Methylcatechol:oxygen 2,3-oxidoreductase(decyclizing) (rxn03607_c), EC 1.13.11.2
   4-Methylcatechol + O2 → 2-Hydroxy-5-methyl-cis,cis-muconic semialdehyde + H+  (cytosol)
   Genes: caz:CARG_02950
2. 3-Methylcatechol:oxygen 2,3-oxidoreductase(decyclizing) (rxn02861_c), EC 1.13.11.2
   3-Methylcatechol + O2 → 2-Hydroxy-6-oxo-hept-2,4-dienoate + H+  (cytosol)
   Genes: caz:CARG_02950

Chlorocyclohexane and chlorobenzene degradation
1. rxn03706 (rxn03706_c), EC 1.13.11.2
   4-Chlorocatechol + O2 → 5-Chloro-2-hydroxymuconic semialdehyde + H+  (cytosol)
   Genes: caz:CARG_02950

Cyanoamino acid metabolism
1. (5-Glutamyl)-peptide:amino-acid 5-glutamyltransferase (rxn02791_c), EC 2.3.2.2
   L-3-Cyanoalanine + L-Glutamate ⇌ gamma-Glutamyl-beta-cyanoalanine + H2O  (cytosol)
   Genes: caz:CARG_01210

Lipoic acid metabolism
1. octanoyl-[acp]:protein N6-octanoyltransferase (rxn07580_c), EC 2.3.1.181
   Apoprotein + Octanoyl-ACP ⇌ Protein N6-(octanoyl)lysine + H+ + ACP  (cytosol)
   Genes: caz:CARG_06880

Phenylpropanoid biosynthesis
1. S-Adenosyl-L-Methionine:Caffeoyl-Coa 3-O-Methyltransferase (rxn33703_c), EC 2.1.1.104
   5-Hydroxyferuloyl-CoA + S-Adenosyl-L-methionine ⇌ Sinapoyl-CoA + S-Adenosyl-homocysteine + H+  (cytosol)
   Genes: mhd:Marky_1547

D-Alanine metabolism
1. ALAR (rxn38030_c), EC 5.1.1.1
   L-Alanine ⇌ D-Alanine  (cytosol)
   Genes: caz:CARG_08065
2. ALAALAr (rxn38070_c), EC 6.3.2.4
   2 D-Alanine + ATP → ADP + Phosphate + H+ + Ala-Ala  (cytosol)
   Genes: caz:CARG_04175

phenazine-1-carboxylate biosynthesis
1. (2S)-2-Amino-4-Deoxychorismate:L-Glutamate Aminotransferase (rxn13801_c), EC 2.6.1.86
   L-Glutamine + Chorismate ⇌ 2-amino-2-deoxyisochorismic acid + L-Glutamate  (cytosol)
   Genes: mste:MSTE_00260

glycerol degradation V
1. Phosphoenolpyruvate:glycerone phosphotransferase (rxn00745_c), EC 2.7.1.121
   Glycerone + Phosphoenolpyruvate → Pyruvate + Glycerone-phosphate  (cytosol)
   Genes: amyc:CU254_31160

Caprolactam degradation
1. epsilon-Caprolactone lactonohydrolase (rxn02663_c), EC 3.1.1.-, 3.1.1.17
   2-Oxepanone + H2O → 6-Hydroxyhexanoate + H+  (cytosol)
   Genes: lmoi:VV02_16325

Aminobenzoate degradation
1. Acylamide aminohydrolase (rxn03869_c), EC 3.5.1.4
   Benzamide + H2O → NH3 + Benzoate  (cytosol)
   Genes: lagg:B0E33_10030 or mvq:MYVA_1393 or cfk:CFRA_11070
2. phenol,NADPH:oxogen oxidoreductase (2-hydroxylating) (rxn00586_c), EC 1.14.13.7
   Phenol + NADPH + O2 + H+ → H2O + NADP + Catechol  (cytosol)
   Genes: caz:CARG_02975

4-hydroxyphenylacetate degradation
1. 4-Hydroxy-2-Oxo-Heptandioate Succinate Semialdehyde-Lyase (Pyruvate-Forming) (rxn01202_c), EC 4.1.2.-, 4.1.2.52
   4-Hydroxy-2-ketopimelate ⇌ Pyruvate + 4-Oxobutanoate  (cytosol)
   Genes: caz:CARG_02940

Ether lipid metabolism
1. R07385 (rxn33140_c), EC 3.1.4.4
   Plasmenylethanolamine + H2O ⇌ Aminoethanol + 2-Acyl-1-(1-alkenyl)-sn-glycero-3-phosphate + H+  (cytosol)
   Genes: aal:EP13_15830

enterobacterial common antigen biosynthesis
1. Udp-N-Acetyl-D-Glucosamine:Undecaprenyl-Phosphate N-Acetyl-D-Glucosamine Phosphotransferase (rxn08040_c), EC 2.7.8.33
   UDP-N-acetylglucosamine + Undecaprenylphosphate ⇌ Undecaprenyl diphospho N-acetyl-glucosamine + UMP  (cytosol)
   Genes: caz:CARG_06435

Metabolism of xenobiotics by cytochrome P450
1. Trichloroethanol:NAD+ oxidoreductase (rxn32682_c), EC 1.1.1.1
   Chloral hydrate + NADH + H+ ⇌ Trichloroethanol + H2O + NAD  (cytosol)
   Genes: lys:LBYS11_11750

Naphthalene degradation
1. Alcohol:Nad+ Oxidoreductase (rxn31891_c), EC 1.1.1.1
   (2-Naphthyl)methanol + NAD ⇌ 2-Naphthaldehyde + NADH + H+  (cytosol)
   Genes: lys:LBYS11_11750 or bul:BW21_1944
2. 1-Hydroxymethylnaphthalene:Nad+ Oxidoreductase (rxn04726_c), EC 1.1.1.1
   1-Naphthalenemethanol + NAD ⇌ 1-Naphthaldehyde + NADH + H+  (cytosol)
   Genes: lys:LBYS11_11750 or bul:BW21_1944

Retinol metabolism
1. Retinol Dehydrogenase (rxn32074_c), EC 1.1.1.1, 1.1.1.105
   Retinol + NAD ⇌ Retinal + NADH + H+  (cytosol)
   Genes: lys:LBYS11_11750

Biosynthesis of ansamycins
1. 1-deoxy-1-imino-D-erythrose 4-phosphate synthase (rxn38499_c), EC 2.2.1.1
   Aminofructose 6-phosphate + ribose-5-phosphate ⇌ Iminoerythrose 4-phosphate + Sedoheptulose7-phosphate  (cytosol)
   Genes: apv:Apar_0129 or caz:CARG_05080

Toluene degradation
1. 3-Cresol,NADPH:oxogen oxidoreductase (2-hydroxylating) (rxn02545_c), EC 1.14.13.7
   m-Cresol + NADPH + O2 + H+ → 3-Methylcatechol + H2O + NADP  (cytosol)
   Genes: caz:CARG_02975

beta-alanine biosynthesis II
1. Propionate--Coa Ligase (rxn28089_c), EC 6.2.1.1, 6.2.1.17
   ATP + CoA + Propionate → PPi + AMP + H+ + Propionyl-CoA  (cytosol)
   Genes: caz:CARG_08385

Biosynthesis of 12-, 14- and 16-membered macrolides
1. Propanoyl-Coa:(2S)-Methylmalonyl-Coa Malonyltransferase (Cyclizing) (rxn14196_c), EC 2.3.1.94
   6 Methylmalonyl-CoA + 6 NADPH + 12 H+ + Propionyl-CoA → 6-Deoxyerythronolide B + H2O + 6 NADP + 7 CoA + 6 CO2  (cytosol)
   Genes: sen:SACE_0724

Steroid degradation
1. 3-Hydroxy-9,10-Secoandrosta-1,3,5(10)-Triene-9,17-Dione,Fmnh2:Oxygen Oxidoreductase (rxn16660_c), EC 1.14.14.12
   3-HSA + O2 + FMNH2 → 3,4-Dihydroxy-9,10-secoandrosta-1,3,5(10)-triene-9,17-dione + H2O + FMN  (cytosol)
   Genes: gpo:GPOL_c08980
2. Androsta-1,4-Diene-3,17-Dione,Nadh:Oxygen Oxidoreductase (9Alpha-Hydroxylating) (rxn16701_c), EC 1.14.13.142
   1,4-Androstadiene-3,17-dione + NADH + O2 + H+ → 9alpha-Hydroxyandrosta-1,4-diene-3,17-dione + H2O + NAD  (cytosol)
   Genes: nod:FOH10_22600

superpathway of seleno-compound metabolism
1. O3-Acetyl-L-serine acetate-lyase (adding hydrogen sulfide) (rxn35480_c), EC 2.5.1.47
   O-Acetyl-L-serine + Selenide ⇌ Acetate + Selenocysteine  (cytosol)
   Genes: caz:CARG_08310

Primary bile acid biosynthesis
1. 3alpha,7alpha-dihydroxy-5beta-cholestanoyl-CoA 25-epimerase (rxn14274_c), EC 5.1.99.4
   (25R)-3alpha,7alpha-Dihydroxy-5beta-cholestanoyl-CoA ⇌ (25S)-3alpha,7alpha-Dihydroxy-5beta-cholestanoyl-CoA  (cytosol)
   Genes: doe:DENOEST_2576
2. 3alpha,7alpha,12alpha-trihydroxy-5beta-cholestan-26-oyl-CoA25-epimerase (rxn14311_c), EC 5.1.99.4
   (25R)-3alpha,7alpha,12alpha-Trihydroxy-5beta-cholestan-26-oyl-CoA ⇌ (25S)-3alpha,7alpha,12alpha-Trihydroxy-5beta-cholestan-26-oyl-CoA  (cytosol)
   Genes: doe:DENOEST_2576

Butanoate metabolism
1. butanal dehydrogenase (rxn34627_c), EC 1.2.1.10, 1.2.1.57, 1.2.1.87
   Butanal + NAD + CoA ⇌ NADH + H+ + Butyryl-CoA  (cytosol)
   Genes: caz:CARG_03200

Butirosin and neomycin biosynthesis
1. FMNH2:NAD+ oxidoreductase (rxn03974_c), EC 1.5.1.-, 1.5.1.29, 1.5.1.39
   NAD + FMNH2 ⇌ NADH + FMN + H+  (cytosol)
   Genes: cuc:CULC809_00117
2. FMN reductase (rxn13939_c), EC 1.5.1.-, 1.5.1.29, 1.5.1.38
   NADPH + FMN + H+ ⇌ NADP + FMNH2  (cytosol)
   Genes: cuc:CULC809_00117

oleoresin monoterpene volatiles biosynthesis
1. (-)-Beta-Phellandrene Synthase (rxn24055_c), EC 4.2.3.52
   Geranyldiphosphate → (-)-beta-Phellandrene + PPi + H+  (cytosol)

L-lysine biosynthesis I
1. L-Aspartate-4-Semialdehyde Hydro-Lyase (Adding Pyruvate And Cyclizing) (rxn01644_c), EC 4.2.1.52
   Pyruvate + L-Aspartate4-semialdehyde → Dihydrodipicolinate + 2 H2O + H+  (cytosol)

L-proline biosynthesis II (from arginine)
1. L-Citrulline N5-carbamoyldihydrolase (rxn00465_c), EC 3.5.1.20
   H2O + 2 H+ + Citrulline ⇌ CO2 + NH3 + Ornithine  (cytosol)

poly(ribitol phosphate) wall teichoic acid biosynthesis I (B. subtilis)
1. Udp-N-Acetyl-D-Mannosamine:N-Acetyl-Beta-D-Glucosaminyldiphosphoundecaprenol Beta-1,4-N-Acetylmannosaminyltransferase (rxn03852_c), EC 2.4.1.187
   UDP-N-acetyl-D-mannosamine + Undecaprenyl diphospho N-acetyl-glucosamine ⇌ N-Acetyl-beta-D-mannosaminyl-1,4-N-acetyl-D- glucosaminyldiphosphoundecaprenol + UDP  (cytosol)

iron reduction and absorption
1. RXN-9458.ce (rxn25583_c)
   2 Fe2+ [extracellular] ⇌ 2 Fe2+ [cytosol]

rubber biosynthesis
1. Farnesyl Diphosphate:Isopentenyl Diphosphate Farnesyl Cistransferase (rxn03843_c), EC 2.5.1.-
   Isopentenyldiphosphate + Farnesyldiphosphate → trans,trans,cis-Geranylgeranyl diphosphate + PPi + H+  (cytosol)

Monoterpenoid biosynthesis
1. Geranyl-Diphosphate Diphosphate-Lyase [Cyclizing, (-)-Endo-Fenchol-Forming] (rxn01467_c), EC 4.2.3.10
   H2O + Geranyldiphosphate ⇌ Fenchyl alcohol + PPi + H+  (cytosol)

nitrite-dependent anaerobic methane oxidation
1. R09996 (rxn16842_c)
   2 NO ⇌ O2 + N2  (cytosol)

nitrogen fixation I (ferredoxin)
1. NITROGENASE-RXN (rxn20289_c), EC 1.18.6.1
   8 Reduced-ferredoxins + 16 H2O + 16 ATP + N2 ⇌ 8 Oxidized-ferredoxins + 16 ADP + 16 Phosphate + 2 NH3 + 6 H+ + H2  (cytosol)

capsaicin biosynthesis
1. RXN-8926 (rxn25238_c)
   Isobutyryl-CoA + 3 H2O + H+ + 2 Malonyl-acyl-carrierprotein- ⇌ (E)-8-methyl-6-nonenoate + 4 O2 + CoA + 2 ACP  (cytosol)
2. rxn41088_c
   9 NADPH + 8 H+ + Isobutyryl-CoA + 2 Malonyl-acyl-carrierprotein- ⇌ 5 H2O + 9 NADP + CoA + 2 ACP + (E)-8-methyl-6-nonenoate  (cytosol)

nitrogen fixation II (flavodoxin)
1. Reduced Flavodoxin:Dinitrogen Oxidoreductase (Atp-Hydrolysing) (rxn20288_c), EC 1.19.6.1
   6 Reduced-flavodoxins + H2O + ATP + 7 H+ + N2 ⇌ 6 Oxidized-flavodoxins + ADP + Phosphate + 2 NH3  (cytosol)